Path2Models BMID000000141451: Glycine, serine and threonine metabolism
Organism: Bradyrhizobium japonicum USDA 6
36 reactions and 55 genes.
The model assigns no subsystems; reactions are grouped by the KEGG pathway of their KEGG reaction, so a group may be only a fragment of its pathway. Arrows are two-way because the pipeline did not curate directions.

- H2O + ectoine zwitterion ⇌ N(4)-acetyl-L-2,4-diaminobutyric acid zwitterion in the intracellular. Ectoine hydro-lyase (EC 4.2.1.108), encoded by BJ6T_77470.
- L-ornithinium(1+) + guanidinoacetic acid zwitterion ⇌ glycine + L-argininium(1+) in the intracellular. L-Arginine:glycine amidinotransferase (EC 2.1.4.1), encoded by BJ6T_77840.
- L-serine + glyoxylate ⇌ glycine + 3-hydroxypyruvate in the intracellular. L-Serine:glyoxylate aminotransferase (EC 2.6.1.45), encoded by BJ6T_03300 or BJ6T_36640 or BJ6T_36660 or BJ6T_46770.
- glycine + acetaldehyde ⇌ L-allothreonine zwitterion in the intracellular. L-Allothreonine acetaldehyde-lyase (EC 4.1.2.48, 4.1.2.49, 4.1.2.5), encoded by BJ6T_39250 or BJ6T_40220.
- H2O + sarcosine + dioxygen ⇌ hydrogen peroxide + glycine + formaldehyde in the intracellular. sarcosine:oxygen oxidoreductase (demethylating) (EC 1.5.3.1), encoded by BJ6T_22150.
- H2O + Electron-transferring flavoprotein + sarcosine ⇌ a reduced electron-transfer flavoprotein + glycine + formaldehyde in the intracellular. sarcosine:electron-transfer flavoprotein oxidoreductase (demethylating) (EC 1.5.8.3), encoded by BJ6T_22150.
- (6R)-5,10-methylenetetrahydrofolate + H2O + glycine ⇌ L-serine + (6S)-5,6,7,8-tetrahydrofolate in the intracellular. 5,10-Methylenetetrahydrofolate:glycine hydroxymethyltransferase (EC 2.1.2.1), encoded by BJ6T_46770 or BJ6T_39840.
- pyruvate + L-serine ⇌ L-alanine zwitterion + 3-hydroxypyruvate in the intracellular. L-Serine:pyruvate aminotransferase (EC 2.6.1.51), encoded by BJ6T_03300 or BJ6T_36640 or BJ6T_36660.
- H(+) + NADH(2-) + 3-hydroxypyruvate ⇌ D-glycerate + NAD(+) in the intracellular. D-Glycerate:NAD+ 2-oxidoreductase (EC 1.1.1.26, 1.1.1.29, 1.1.1.79, 1.1.1.81), encoded by BJ6T_22390 or BJ6T_27120 or BJ6T_84520.
- H(+) + 3-hydroxypyruvate + NADPH ⇌ D-glycerate + NADP(+) in the intracellular. D-Glycerate:NADP+ 2-oxidoreductase (EC 1.1.1.79, 1.1.1.81, 1.1.1.92), encoded by BJ6T_22390 or BJ6T_27120 or BJ6T_84520.
- H(+) + 4-phosphonato-L-aspartic acid(2-) + NADPH ⇌ L-aspartate 4-semialdehyde + NADP(+) + phosphate in the intracellular. L-Aspartate-4-semialdehyde:NADP+ oxidoreductase (phosphorylating) (EC 1.2.1.11), encoded by BJ6T_04700 or BJ6T_50370.
- H(+) + NADH(2-) + L-aspartate 4-semialdehyde ⇌ L-homoserine zwitterion + NAD(+) in the intracellular. L-Homoserine:NAD+ oxidoreductase (EC 1.1.1.3), encoded by BJ6T_54490.
- H(+) + O-phosphonato-L-homoserine(2-) + ADP ⇌ ATP + L-homoserine zwitterion in the intracellular. ATP:L-homoserine O-phosphotransferase (EC 2.7.1.39), encoded by BJ6T_13650.
- H(+) + L-aspartate 4-semialdehyde + NADPH ⇌ L-homoserine zwitterion + NADP(+) in the intracellular. L-homoserine:NADP+ oxidoreductase (EC 1.1.1.3), encoded by BJ6T_54490.
- H(+) + NADH(2-) + 3-phospho-hydroxypyruvate ⇌ 3-phospho-D-glycerate + NAD(+) in the intracellular. 3-Phospho-D-glycerate:NAD+ 2-oxidoreductase (EC 1.1.1.95), encoded by BJ6T_12610 or BJ6T_19070 or BJ6T_25930 or BJ6T_28860 or BJ6T_51250 or BJ6T_65850 or BJ6T_68470.
- 3-phospho-D-glycerate ⇌ 2-phospho-D-glycerate in the intracellular. 2-Phospho-D-glycerate 2,3-phosphomutase (EC 5.4.2.1, 5.4.2.4), encoded by BJ6T_06580 or BJ6T_69330 or BJ6T_71720.
- H(+) + NADH(2-) + lipoylprotein ⇌ dihydrolipoylprotein + NAD(+) in the intracellular. dihydrolipoylprotein:NAD+ oxidoreductase (EC 1.8.1.4), encoded by BJ6T_04180 or BJ6T_49340.
- NH4(+) + dihydrolipoylprotein + (6R)-5,10-methylenetetrahydrofolate ⇌ (6S)-5,6,7,8-tetrahydrofolate + S(8)-aminomethyldihydrolipoylprotein in the intracellular. S-aminomethyldihydrolipoylprotein:(6S)-tetrahydrofolate aminomethyltransferase (ammonia-forming) (EC 2.1.2.10), encoded by BJ6T_39840 or BJ6T_46770.
- CO(2) + S(8)-aminomethyldihydrolipoylprotein ⇌ glycine + lipoylprotein in the intracellular. glycine:lipoylprotein oxidoreductase (decarboxylating and acceptor-aminomethylating) (EC 1.4.4.2), encoded by BJ6T_39820.
- glycine + acetaldehyde ⇌ L-threonine zwitterion in the intracellular. L-threonine acetaldehyde-lyase (glycine-forming) (EC 4.1.2.48, 4.1.2.5), encoded by BJ6T_39250 or BJ6T_40220.
- NH4(+) + 2-oxobutanoate ⇌ L-threonine zwitterion in the intracellular. L-threonine ammonia-lyase (2-oxobutanoate-forming) (EC 4.3.1.19), encoded by BJ6T_29320 or BJ6T_38100 or BJ6T_49890.
- O-phosphonato-L-homoserine(2-) + H2O ⇌ L-threonine zwitterion + phosphate in the intracellular. O-phospho-L-homoserine phosphate-lyase (adding water;L-threonine-forming) (EC 4.2.3.1, 4.2.99.2), encoded by BJ6T_21560 or BJ6T_49350 or BJ6T_86840.
- H(+) + glycine + succinyl-CoA(5-) ⇌ CoA + CO(2) + 5-aminolevulinate in the intracellular. succinyl-CoA:glycine C-succinyltransferase (decarboxylating) (EC 2.3.1.37), encoded by BJ6T_86620.
- 2-oxoglutarate + ectoine zwitterion + dioxygen ⇌ 5-hydroxyectoine + CO(2) + succinate(2-) in the intracellular. R08050 (EC 1.14.11.-), encoded by BJ6T_15260.
- 2-oxoglutarate + glycine ⇌ glyoxylate + L-glutamate in the intracellular. Glycine:2-oxoglutarate aminotransferase (EC 2.6.1.4, 2.6.1.44), encoded by BJ6T_03300 or BJ6T_36640 or BJ6T_36660.
- 2-oxoglutarate + O-phospho-L-serine ⇌ 3-phospho-hydroxypyruvate + L-glutamate in the intracellular. 3-Phosphoserine:2-oxoglutarate aminotransferase (EC 2.6.1.52), encoded by BJ6T_19060.
- 2-oxoglutarate + L-2,4-diazaniumylbutyrate ⇌ L-aspartate 4-semialdehyde + L-glutamate in the intracellular. L-2,4-diaminobutyrate:2-oxoglutarate 4-aminotransferase (EC 2.6.1.-, 2.6.1.76), encoded by BJ6T_79130.
- H2O + 2 ferricytochrome c + glycine ⇌ 2 H(+) + NH4(+) + 2 ferrocytochrome c + glyoxylate in the intracellular. Glycine:ferricytochrome-c oxidoreductase (deaminating) (EC 1.4.2.1), encoded by BJ6T_03300 or BJ6T_36640 or BJ6T_36660.
- H2O + glycine + dioxygen ⇌ NH4(+) + hydrogen peroxide + glyoxylate in the intracellular. glycine:oxygen oxidoreductase (deaminating) (EC 1.4.3.19, 1.4.3.3), encoded by BJ6T_03300 or BJ6T_36640 or BJ6T_36660.
- NH4(+) + hydrogen peroxide + methylglyoxal ⇌ ammonioacetone + H2O + dioxygen in the intracellular. aminoacetone:oxygen oxidoreductase(deaminating) (EC 1.4.3.21, 1.4.3.4), encoded by BJ6T_05110 or BJ6T_16630 or BJ6T_52360.
- NH4(+) + pyruvate ⇌ L-serine in the intracellular. L-serine ammonia-lyase (EC 4.2.1.13, 4.3.1.15, 4.3.1.17, 4.3.1.19), encoded by BJ6T_29320 or BJ6T_38100 or BJ6T_49890.
- H2O + O-phospho-L-serine ⇌ L-serine + phosphate in the intracellular. O-phospho-L-serine phosphohydrolase (EC 3.1.3.2, 3.1.3.26, 3.1.3.3, 3.1.3.8), encoded by BJ6T_29290.
- H(+) + CMP + 3-sn-phosphatidyl-L-serine ⇌ a CDP-diacylglycerol + L-serine in the intracellular. CDP-diacylglycerol:L-serine 3-phosphatidyltransferase (EC 2.7.8.8), encoded by BJ6T_60670.
- H2O + D-glyceraldehyde 3-phosphate + L-tryptophan zwitterion ⇌ L-serine + (1S,2R)-1-C-(indol-3-yl)glycerol 3-phosphate(2-) in the intracellular. L-serine hydro-lyase [adding 1-C-(indol-3-yl)glycerol 3-phosphate; L-tryptophan and glyceraldehyde-3-phosphate-forming] (EC 4.2.1.20), encoded by BJ6T_07420 or BJ6T_07430.
- ATP + L-aspartate(1-) ⇌ 4-phosphonato-L-aspartic acid(2-) + ADP in the intracellular. ATP:L-aspartate 4-phosphotransferase (EC 2.7.2.4), encoded by BJ6T_02270 or BJ6T_32080 or BJ6T_71290.
- homocysteine zwitterion + betaine ⇌ N,N-dimethylglycine zwitterion + L-methionine zwitterion in the intracellular. Trimethylaminoacetate:L-homosysteine S-methyltransferase (EC 2.1.1.5), encoded by BJ6T_37550 or BJ6T_41330 or BJ6T_63900 or BJ6T_77870 or BJ6T_84290.

Genes: BJ6T_06580, BJ6T_69330, BJ6T_71720, BJ6T_15260, BJ6T_77470, BJ6T_03300, BJ6T_36640, BJ6T_36660, BJ6T_46770, BJ6T_12610, BJ6T_19070, BJ6T_25930, BJ6T_28860, BJ6T_51250, BJ6T_65850, BJ6T_68470, BJ6T_39250, BJ6T_40220, BJ6T_77840, BJ6T_02270, BJ6T_32080, BJ6T_71290, BJ6T_19060, BJ6T_22150, BJ6T_29290, BJ6T_39840, BJ6T_29320, BJ6T_38100, BJ6T_49890, BJ6T_21560, BJ6T_49350, BJ6T_86840, BJ6T_04700, BJ6T_50370, BJ6T_13650, BJ6T_39820, BJ6T_86620, BJ6T_54490, BJ6T_05110, BJ6T_16630, BJ6T_52360, BJ6T_22390, BJ6T_27120, BJ6T_84520, BJ6T_04180, BJ6T_49340, BJ6T_60670, BJ6T_07420, BJ6T_07430, BJ6T_79130, BJ6T_37550, BJ6T_41330, BJ6T_63900, BJ6T_77870, BJ6T_84290